One subsystem of Path2Models BMID000000140395, a genome-scale metabolic model of Xylanimonas cellulosilytica (strain DSM 15894 / CECT 5975 / LMG 20990 / XIL07): 7 reactions and 10 genes.
The model assigns no subsystems; reactions are grouped by the KEGG pathway of their KEGG reaction, so a group may be only a fragment of its pathway. Arrows are two-way because the pipeline did not curate directions.

- CoA + acetoacetyl-CoA(4-) ⇌ 2 acetyl-CoA(4-) in the intracellular. Acetyl-CoA:acetyl-CoA C-acetyltransferase (EC 2.3.1.16, 2.3.1.9), encoded by Xcel_2107 or Xcel_3073 or Xcel_3113.
- 2 H(+) + 2-oxoadipate(2-) + Enzyme N6-(lipoyl)lysine ⇌ CO(2) + [Dihydrolipoyllysine-residue succinyltransferase] S-glutaryldihydrolipoyllysine in the intracellular. 2-Oxoadipate:lipoamde 2-oxidoreductase(decarboxylating and acceptor-succinylating) (EC 1.2.4.2), encoded by Xcel_2487.
- dihydrolipoylprotein + glutaryl-CoA(5-) ⇌ CoA + [Dihydrolipoyllysine-residue succinyltransferase] S-glutaryldihydrolipoyllysine in the intracellular. Glutaryl-CoA:dihydrolipoamide S-succinyltransferase (EC 2.3.1.61), encoded by Xcel_2030.
- CO(2) + crotonoyl-CoA(4-) + a reduced electron-transfer flavoprotein ⇌ Electron-transferring flavoprotein + glutaryl-CoA(5-) in the intracellular. Glutaryl-CoA:(acceptor) 2,3-oxidoreductase (decarboxylating) (EC 1.3.8.6, 1.3.99.7), encoded by Xcel_0223.
- H2O + N(6)-hydroxy-L-lysine zwitterion + NADP(+) ⇌ dioxygen + NADPH + L-lysinium(1+) in the intracellular. L-lysine,NADPH:oxygen oxidoreductase (6-hydroxylating) (EC 1.14.13.59), encoded by Xcel_1802 or MetaCyc_GHA2_1833_MONOMER.
- H2O + NAD(+) + 4-trimethylammoniobutanal ⇌ 2 H(+) + NADH(2-) + 4-(trimethylammonio)butanoate in the intracellular. 4-Trimethylammoniobutanal:NAD+ 1-oxidoreductase (EC 1.2.1.3, 1.2.1.47), encoded by Xcel_0913.
- H(+) + NADH(2-) + crotonoyl-CoA(4-) ⇌ butanoyl-CoA + NAD(+) in the intracellular. Butanoyl-CoA:(acceptor) 2,3-oxidoreductase (EC 1.3.1.44, 1.3.8.1, 1.3.99.2), encoded by Xcel_3111.

Genes: Xcel_2107, Xcel_3073, Xcel_3113, Xcel_2487, Xcel_0223, Xcel_1802, MetaCyc_GHA2_1833_MONOMER, Xcel_0913, Xcel_2030, Xcel_3111

Subsystem: Lysine degradation